One subsystem of Path2Models BMID000000140969, a genome-scale metabolic model of Desulfitobacterium hafniense (strain Y51): 18 reactions and 23 genes.
The model assigns no subsystems; reactions are grouped by the KEGG pathway of their KEGG reaction, so a group may be only a fragment of its pathway. Arrows are two-way because the pipeline did not curate directions.

1. D-fructose-1,6-bisphosphate D-glyceraldehyde-3-phosphate-lyase (glycerone-phosphate-forming), EC 4.1.2.13
   D-fructofuranose 1,6-bisphosphate(4-) <=> D-glyceraldehyde 3-phosphate + glycerone phosphate  (intracellular)
   Genes: DSY4939 or MetaCyc_GHT5_5013_MONOMER
   KEGG R01068, R01070

2. 2-deoxy-D-ribose-5-phosphate acetaldehyde-lyase (D-glyceraldehyde-3-phosphate-forming), EC 4.1.2.4
   D-glyceraldehyde 3-phosphate + acetaldehyde <=> 2-deoxy-D-ribofuranose 5-phosphate(2-)  (intracellular)
   Genes: DSY3104 or MetaCyc_GHT5_3172_MONOMER
   KEGG R01066

3. 2-deoxy-D-ribose 1-phosphate 1,5-phosphomutase, EC 5.4.2.7
   2-deoxy-alpha-D-ribose 1-phosphate(2-) <=> 2-deoxy-D-ribofuranose 5-phosphate(2-)  (intracellular)
   Genes: DSY2312 or MetaCyc_GHT5_2373_MONOMER
   KEGG R02749

4. Sedoheptulose-7-phosphate:D-glyceraldehyde-3-phosphate glycolaldehyde transferase, EC 2.2.1.1
   sedoheptulose 7-phosphate(2-) + D-glyceraldehyde 3-phosphate <=> D-xylulose 5-phosphate(2-) + D-ribose 5-phosphate  (intracellular)
   Genes: DSY4867 or DSY4868
   KEGG R01641

5. ATP:D-ribose-5-phosphate diphosphotransferase, EC 2.7.6.1
   H(+) + AMP + 5-phosphoribosyl diphosphate <=> ATP + D-ribose 5-phosphate  (intracellular)
   Genes: DSY0153
   KEGG R01049

6. D-Ribose 1,5-phosphomutase, EC 5.4.2.2, 5.4.2.7
   alpha-D-ribose 1-phosphate(2-) <=> D-ribose 5-phosphate  (intracellular)
   Genes: DSY2312 or MetaCyc_GHT5_2373_MONOMER
   KEGG R01057

7. D-ribose-5-phosphate aldose-ketose-isomerase, EC 5.3.1.20, 5.3.1.6
   D-ribulose 5-phosphate(2-) <=> D-ribose 5-phosphate  (intracellular)
   Genes: DSY4929
   KEGG R01056

8. D-Ribulose-5-phosphate 3-epimerase, EC 5.1.3.1
   D-xylulose 5-phosphate(2-) <=> D-ribulose 5-phosphate(2-)  (intracellular)
   Genes: DSY2683 or DSY3012
   KEGG R01529

9. D-Fructose 6-phosphate:D-glyceraldehyde-3-phosphate glycolaldehyde transferase, EC 2.2.1.1
   D-xylulose 5-phosphate(2-) + D-erythrose 4-phosphate(2-) <=> D-glyceraldehyde 3-phosphate + beta-D-fructofuranose 6-phosphate(2-)  (intracellular)
   Genes: DSY4867 or DSY4868
   KEGG R01067, R01830

10. sedoheptulose-7-phosphate:D-glyceraldehyde-3-phosphate glyceronetransferase, EC 2.2.1.2
   D-erythrose 4-phosphate(2-) + beta-D-fructofuranose 6-phosphate(2-) <=> sedoheptulose 7-phosphate(2-) + D-glyceraldehyde 3-phosphate  (intracellular)
   Genes: DSY4938
   KEGG R01827, R08575

11. ATP:D-fructose-6-phosphate 1-phosphotransferase, EC 2.7.1.11
   H(+) + D-fructofuranose 1,6-bisphosphate(4-) + ADP <=> ATP + beta-D-fructofuranose 6-phosphate(2-)  (intracellular)
   Genes: DSY1413 or DSY1501 or DSY1839 or DSY4937 or MetaCyc_GHT5_1551_MONOMER
   KEGG R00756, R04779

12. D-Fructose-1,6-bisphosphate 1-phosphohydrolase, EC 3.1.3.11
   H2O + D-fructofuranose 1,6-bisphosphate(4-) <=> beta-D-fructofuranose 6-phosphate(2-) + phosphate  (intracellular)
   Genes: DSY4937 or DSY1413 or DSY1501 or DSY1839 or MetaCyc_GHT5_5011_MONOMER
   KEGG R00762, R04780

13. alpha-D-Glucose 6-phosphate ketol-isomerase, EC 5.3.1.9
   beta-D-fructofuranose 6-phosphate(2-) <=> alpha-D-glucose 6-phosphate(2-)  (intracellular)
   Genes: DSY2034 or MetaCyc_GHT5_2093_MONOMER
   KEGG R02740

14. alpha-D-Glucose 6-phosphate ketol-isomerase, EC 5.1.3.15, 5.3.1.9
   alpha-D-glucose 6-phosphate(2-) <=> beta-D-glucose 6-phosphate(2-)  (intracellular)
   Genes: DSY2034
   KEGG R02739

15. ADP:D-fructose-6-phosphate 1-phosphotransferase, EC 2.7.1.146
   H(+) + AMP + D-fructofuranose 1,6-bisphosphate(4-) <=> ADP + beta-D-fructofuranose 6-phosphate(2-)  (intracellular)
   Genes: DSY1413 or DSY1501 or DSY1839 or DSY4937
   KEGG R05805, R09084

16. ATP:2-dehydro-3-deoxy-D-gluconate 6-phosphotransferase, EC 2.7.1.45
   H(+) + 2-dehydro-3-deoxy-6-phosphonato-D-gluconate(3-) + ADP <=> ATP + 2-dehydro-3-deoxy-D-gluconate  (intracellular)
   Genes: DSY3305
   KEGG R01541

17. D-gluconate:NADP+ 2-oxidoreductase, EC 1.1.1.215
   H(+) + 2-dehydro-D-gluconate + NADPH <=> D-gluconate + NADP(+)  (intracellular)
   Genes: DSY3442
   KEGG R01739

18. D-Gluconate:(acceptor) 2-oxidoreductase, EC 1.1.99.3
   H(+) + D-gluconate + FAD <=> H(+) + FADH2 + 2-dehydro-D-gluconate  (intracellular)
   Genes: DSY3442
   KEGG R01741

Subsystem: Pentose phosphate pathway